One subsystem of Path2Models BMID000000141162, a genome-scale metabolic model of Pseudomonas aeruginosa (strain PA7): 3 reactions and 8 genes.
The model assigns no subsystems; reactions are grouped by the KEGG pathway of their KEGG reaction, so a group may be only a fragment of its pathway. Arrows are two-way because the pipeline did not curate directions.

1. Glutathione: 15-HPETE oxidoreductase, EC 1.11.1.9
   15(S)-HPETE(1-) + 2 glutathione ⇌ glutathione disulfide(2-) + H2O + 15(S)-HETE(1-)  (intracellular)
   Genes: PSPA7_2329 or PSPA7_4103 or PSPA7_4682

2. Glutathione: 5-HPETE oxidoreductase, EC 1.11.1.9
   2 glutathione + 5(S)-HPTE ⇌ glutathione disulfide(2-) + H2O + 5-hydroxy-6E,8Z,11Z,14Z-icosatetraenoate  (intracellular)
   Genes: PSPA7_2329 or PSPA7_4103 or PSPA7_4682

3. (5-Glutamyl)-peptide:amino-acid 5-glutamyltransferase, EC 2.3.2.2
   H(+) + an L-amino acid + leukotriene C4 ⇌ 5-L-glutamyl amino acid + leukotriene D4  (intracellular)
   Genes: PSPA7_0244 or PSPA7_0455 or PSPA7_4047 or MetaCyc_GHMY_455_MONOMER or MetaCyc_GHMY_4047_MONOMER

Genes: PSPA7_2329, PSPA7_4103, PSPA7_4682, PSPA7_0244, PSPA7_0455, PSPA7_4047, MetaCyc_GHMY_455_MONOMER, MetaCyc_GHMY_4047_MONOMER

Subsystem: Arachidonic acid metabolism